# Cardiolipin Biosynthesis CL(20:4(5Z,8Z,11Z,14Z)/18:0/16:1(9Z)/18:2(9Z,12Z)) (SMP0694672)

Organism: Rattus norvegicus
Category: Metabolite Pathway / Metabolic
Propagated by homology from SMP02385

## Summary
Cardiolipin (CL) is an important component of the inner mitochondrial membrane where it constitutes about 20% of the total lipid composition. It is essential for the optimal function of numerous enzymes that are involved in mitochondrial energy metabolism (Wikipedia). Cardiolipin biosynthesis occurs mainly in the mitochondria, but there also exists an alternative synthesis route for CDP-diacylglycerol that takes place in the endoplasmic reticulum. This second route may supplement this pathway. All membrane-localized enzymes are coloured dark green in the image. First, dihydroxyacetone phosphate (or glycerone phosphate) from glycolysis is used by the cytosolic enzyme glycerol-3-phosphate dehydrogenase [NAD(+)] to synthesize sn-glycerol 3-phosphate. Second, the mitochondrial outer membrane enzyme glycerol-3-phosphate acyltransferase esterifies an acyl-group to the sn-1 position of sn-glycerol 3-phosphate to form 1-acyl-sn-glycerol 3-phosphate (lysophosphatidic acid or LPA). Third, the enzyme 1-acyl-sn-glycerol-3-phosphate acyltransferase converts LPA into phosphatidic acid (PA or 1,2-diacyl-sn-glycerol 3-phosphate) by esterifying an acyl-group to the sn-2 position of the glycerol backbone. PA is then transferred to the inner mitochondrial membrane to continue cardiolipin synthesis. Fourth, magnesium-dependent phosphatidate cytidylyltransferase catalyzes the conversion of PA into CDP-diacylglycerol. Fifth, CDP-diacylglycerol--glycerol-3-phosphate 3-phosphatidyltransferase synthesizes phosphatidylglycerophosphate (PGP). Sixth, phosphatidylglycerophosphatase and protein-tyrosine phosphatase dephosphorylates PGP to form phosphatidylglycerol (PG). Last, cardiolipin synthase catalyzes the synthesis of cardiolipin by transferring a phosphatidyl group from a second CDP-diacylglycerol to PG. It requires a divalent metal cation cofactor.

## References
PMID 15057822, PMID 22673903, PMID 15489334, PMID 15632090